Glycerolipid metabolism in Lactiplantibacillus plantarum ZJ316
Subsystem of Lactobacillus plantarum ZJ316 (Tjmoutinho/Lactobacillus), a genome-scale metabolic model of Lactiplantibacillus plantarum ZJ316. It holds 4 reactions and 10 genes.
The model file names no subsystems; reactions are grouped by the subsystem or pathway that their identifiers have in BiGG, VMH, KEGG or MetaCyc, so a group may be only a fragment of its pathway.

- ATP + Glycerol ⇌ ADP + H+ + Glycerol-3-phosphate in the cytosol. ATP:glycerol 3-phosphotransferase (EC 2.7.1.30), encoded by 1284663_._3_._peg_._559 or 1284663_._3_._peg_._874.
- NAD + Glycerol ⇌ NADH + H+ + D-Glyceraldehyde in the cytosol. Glycerol:NAD+ oxidoreductase (EC 1.1.1.-, 1.1.1.1, 1.1.1.21), encoded by 1284663_._3_._peg_._1639 or 1284663_._3_._peg_._1640 or 1284663_._3_._peg_._200 or 1284663_._3_._peg_._2707 or 1284663_._3_._peg_._2879 or 1284663_._3_._peg_._520.
- H2O + NAD + D-Glyceraldehyde → NADH + 2 H+ + Glycerate in the cytosol. D-Glyceraldehyde:NAD+ oxidoreductase (EC 1.2.1.3), encoded by 1284663_._3_._peg_._263.
- NAD + 1,3-Propanediol ⇌ NADH + H+ + 3-Hydroxypropanal in the cytosol. propane-1,3-diol:NAD+ 1-oxidoreductase (EC 1.1.1.202), encoded by 1284663_._3_._peg_._2878 or 1284663_._3_._peg_._2878.

Genes: 1284663_._3_._peg_._559, 1284663_._3_._peg_._874, 1284663_._3_._peg_._1639, 1284663_._3_._peg_._1640, 1284663_._3_._peg_._200, 1284663_._3_._peg_._2707, 1284663_._3_._peg_._2879, 1284663_._3_._peg_._520, 1284663_._3_._peg_._2878, 1284663_._3_._peg_._263